A KEGG organism pathway
Organism: Rickettsia prowazekii Rp22 (Prokaryotes > Bacteria > Alphaproteobacteria > Rickettsia)
Derived from the reference map by orthology, which does not show that the pathway is active here.

[Reactions]
  Ammonia => L-Glutamine. ATP + L-Glutamate + Ammonia <=> ADP + Orthophosphate + L-Glutamine (R00253, EC 6.3.1.2). Catalysed by glutamine synthetase: glnA (rpr22_CDS480).
  L-Glutamate <=> Ammonia. L-Glutamate + NAD+ + H2O <=> 2-Oxoglutarate + Ammonia + NADH + H+ (R00243, EC 1.4.1.2). Catalysed by glutamate dehydrogenase: rpr22_CDS741.

The pathway described above: Nitrogen metabolism - Rickettsia prowazekii Rp22
KEGG pathway rpq00910
Class: Metabolism > Energy metabolism
